Path2Models BMID000000142246: Carbon fixation pathways in prokaryotes
Organism: Bibersteinia trehalosi USDA-ARS-USMARC-192
28 reactions and 44 genes.
The model assigns no subsystems; reactions are grouped by the KEGG pathway of their KEGG reaction, so a group may be only a fragment of its pathway. Arrows are two-way because the pipeline did not curate directions.

- ADP + phosphate + succinyl-CoA(5-) <=> CoA + succinate(2-) + ATP in the intracellular. Succinate:CoA ligase (ADP-forming) (EC 6.2.1.4, 6.2.1.5), encoded by WQG_6080 or WQG_6090.
- H(+) + succinate(2-) + FAD <=> H(+) + FADH2 + fumarate(2-) in the intracellular. Succinate:(acceptor) oxidoreductase (EC 1.3.5.1, 1.3.99.1), encoded by WQG_3420 or WQG_3430 or WQG_3440 or WQG_3450.
- H2O + fumarate(2-) <=> (S)-malate in the intracellular. (S)-malate hydro-lyase (fumarate-forming) (EC 4.2.1.2), encoded by WQG_21620.
- H(+) + NADH(2-) + oxaloacetate <=> NAD(+) + (S)-malate in the intracellular. (S)-malate:NAD+ oxidoreductase (EC 1.1.1.299, 1.1.1.37, 1.1.1.38), encoded by WQG_6720.
- succinyl-CoA(5-) + (S)-malate <=> (S)-malyl-CoA + succinate(2-) in the intracellular. succinyl-CoA:malate CoA-transferase (EC 2.8.3.-), encoded by WQG_6080 or WQG_6090.
- H(+) + NADH(2-) + acetoacetyl-CoA(4-) <=> (S)-3-hydroxybutanoyl-CoA(4-) + NAD(+) in the intracellular. (S)-3-Hydroxybutanoyl-CoA:NAD+ oxidoreductase (EC 1.1.1.157, 1.1.1.211, 1.1.1.35), encoded by WQG_9520.
- H2O + crotonoyl-CoA(4-) <=> (S)-3-hydroxybutanoyl-CoA(4-) in the intracellular. (S)-3-Hydroxybutanoyl-CoA hydro-lyase (EC 4.2.1.-, 4.2.1.116, 4.2.1.17, 4.2.1.55), encoded by WQG_9520.
- H(+) + NADH(2-) + (6R)-5,10-methylenetetrahydrofolate <=> 5-methyltetrahydrofolate(2-) + NAD(+) in the intracellular. 5-methyltetrahydrofolate:NAD+ oxidoreductase (EC 1.5.1.20), encoded by WQG_12950.
- H2O + cis-aconitate(3-) <=> isocitrate(3-) in the intracellular. isocitrate hydro-lyase (cis-aconitate-forming) (EC 4.2.1.3), encoded by WQG_12840.
- CO(2) + 2-oxoglutarate + NADPH <=> NADP(+) + isocitrate(3-) in the intracellular. Isocitrate:NADP+ oxidoreductase (decarboxylating) (EC 1.1.1.42), encoded by WQG_12850.
- H(+) + 3-oxopropanoate + NADPH <=> NADP(+) + 3-hydroxypropanoate in the intracellular. 3-hydroxypropionate:NADP+ oxidoreductase (EC 1.1.1.-, 1.1.1.298), encoded by WQG_8960.
- H(+) + malonyl-CoA(5-) + NADPH <=> CoA + 3-oxopropanoate + NADP(+) in the intracellular. 3-oxopropanoate:NADP+ oxidoreductase (CoA-malonylating) (EC 1.2.1.-, 1.2.1.18, 1.2.1.75), encoded by WQG_22390.
- (6R)-5,10-methylenetetrahydrofolate + NADP(+) <=> (6R)-5,10-methenyltetrahydrofolate + NADPH in the intracellular. 5,10-methylenetetrahydrofolate:NADP+ oxidoreductase (EC 1.5.1.5), encoded by WQG_10180.
- H2O + (6R)-5,10-methenyltetrahydrofolate <=> H(+) + 10-formyltetrahydrofolate(2-) in the intracellular. 5,10-Methenyltetrahydrofolate 5-hydrolase (decyclizing) (EC 3.5.4.9, 6.3.4.3), encoded by WQG_10180.
- ATP + formate + (6S)-5,6,7,8-tetrahydrofolate <=> 10-formyltetrahydrofolate(2-) + ADP + phosphate in the intracellular. Formate:tetrahydrofolate ligase (ADP-forming) (EC 3.5.4.9, 6.3.4.3), encoded by WQG_11100 or WQG_11110.
- formate + NADP(+) <=> CO(2) + NADPH in the intracellular. formate:NADP+ oxidoreductase (EC 1.2.1.2, 1.2.1.43), encoded by WQG_10490 or WQG_10500 or WQG_10510 or WQG_10520.
- H(+) + oxaloacetate + phosphate <=> CO(2) + H2O + phosphoenolpyruvate in the intracellular. phosphate:oxaloacetate carboxy-lyase (adding phosphate;phosphoenolpyruvate-forming) (EC 4.1.1.31), encoded by WQG_13330 or WQG_11400.
- H(+) + CO(2) + reduced ferredoxin + acetyl-CoA(4-) <=> CoA + oxidized ferredoxin + pyruvate in the intracellular. pyruvate:ferredoxin 2-oxidoreductase (CoA-acetylating) (EC 1.2.7.-, 1.2.7.1), encoded by WQG_11360 or WQG_11370 or WQG_11380 or WQG_6030.
- 2 H(+) + CO(2) + 2 reduced ferredoxin + succinyl-CoA(5-) <=> CoA + 2 oxidized ferredoxin + 2-oxoglutarate in the intracellular. 2-oxoglutarate:ferredoxin oxidoreductase (decarboxylating) (EC 1.2.7.3), encoded by WQG_11360 or WQG_13220 or WQG_13230.
- pyruvate + ATP + bicarbonate <=> H(+) + oxaloacetate + ADP + phosphate in the intracellular. Pyruvate:carbon-dioxide ligase (ADP-forming) (EC 6.4.1.1), encoded by WQG_15840 or WQG_15850 or WQG_15860.
- CoA + citrate + ATP <=> acetyl-CoA(4-) + oxaloacetate + ADP + phosphate in the intracellular. acetyl-CoA:oxaloacetate C-acetyltransferase [(pro-S)-carboxymethyl-forming, ADP-phosphorylating] (EC 2.3.3.8, 4.1.3.6), encoded by WQG_12830 or WQG_12880 or WQG_12890 or WQG_12900.
- CoA + acetoacetyl-CoA(4-) <=> 2 acetyl-CoA(4-) in the intracellular. Acetyl-CoA:acetyl-CoA C-acetyltransferase (EC 2.3.1.16, 2.3.1.9), encoded by WQG_8670.
- CoA + acetyl phosphate(2-) <=> acetyl-CoA(4-) + phosphate in the intracellular. acetyl-CoA:phosphate acetyltransferase (EC 2.3.1.8), encoded by WQG_11180.
- H(+) + malonyl-CoA(5-) + ADP + phosphate <=> acetyl-CoA(4-) + ATP + bicarbonate in the intracellular. Acetyl-CoA:carbon-dioxide ligase (ADP-forming) (EC 6.4.1.2), encoded by WQG_10010 or WQG_21250 or WQG_4530 or WQG_4540.
- H2O + pyruvate + ATP <=> 2 H(+) + AMP + phosphoenolpyruvate + phosphate in the intracellular. ATP:pyruvate,water phosphotransferase (EC 2.7.9.2), encoded by WQG_15220.
- H2O + cis-aconitate(3-) <=> citrate in the intracellular. citrate hydro-lyase (cis-aconitate-forming) (EC 4.2.1.3, 4.2.1.4), encoded by WQG_12840.
- H2O + acryloyl-CoA(4-) <=> 3-hydroxypropanoyl-CoA(4-) in the intracellular. 3-Hydroxypropionyl-CoA hydro-lyase (EC 4.2.1.116, 4.2.1.17), encoded by WQG_9520.
- acetyl phosphate(2-) + ADP <=> acetate + ATP in the intracellular. ATP:acetate phosphotransferase (EC 2.7.2.1, 2.7.2.15), encoded by WQG_11190.